Citric Acid Cycle in an organism or community that the file does not name
Subsystem of SRR9220565.asm1 (Gibbons-Lab/2021_microbiome_course_data), a genome-scale metabolic model of an organism or community that the file does not name. It holds 19 reactions and 42 genes.
The model file names no subsystems; reactions are grouped by the subsystem or pathway that their identifiers have in BiGG, VMH, KEGG or MetaCyc, so a group may be only a fragment of its pathway.

1. Oxoglutarate dehydrogenase (dihydrolipoamide S-succinyltransferase), EC 2.3.1.61
   CoA + S Succinyldihydrolipoamide → Dihydrolipoamide + Succinyl-CoA  (cytosol)
   Genes: k141_73_25

2. Succinyl-CoA synthetase (ADP-forming), EC 6.2.1.5
   ATP + CoA + Succinate ⇌ ADP + Phosphate + Succinyl-CoA  (cytosol)
   Genes: k141_153_58 or k141_73_27 or (k141_73_26 and k141_73_27)

3. FRD, EC 1.3.5.1
   FADH2 + Fumarate → FAD + Succinate  (cytosol)
   Genes: (k141_73_22 and k141_73_23) or (k141_199_19 and k141_199_21 and k141_199_22)

4. Fumarate reductase, EC 1.3.99.1
   2-Demethylmenaquinol 8 + Fumarate → 2-Demethylmenaquinone 8 + Succinate  (cytosol)
   Genes: k141_73_22 or (k141_73_22 and k141_73_23) or (k141_199_19 and k141_199_20 and k141_199_21 and k141_199_22) or (k141_73_20 and k141_73_21 and k141_73_22 and k141_73_23)

5. Fumarase, EC 4.2.1.2
   Fumarate + H2O ⇌ L-Malate  (cytosol)
   Genes: k141_203_118 or k141_39_8 or k141_61_56 or k141_91_6 or k141_91_7 or (k141_61_56 and k141_91_7)

6. Malate dehydrogenase, EC 1.1.1.299, 1.1.1.37
   L-Malate + NAD+ ⇌ H+ + NADH + Oxaloacetate  (cytosol)
   Genes: k141_181_18 or k141_189_20 or k141_72_29

7. Citrate synthase, EC 2.3.3.1, 2.3.3.16, 2.3.3.3
   Acetyl-CoA + H2O + Oxaloacetate → Citrate + CoA + H+  (cytosol)
   Genes: k141_118_28 or k141_73_18

8. Aconitate hydratase, EC 4.2.1.3
   Citrate ⇌ Isocitrate  (cytosol)
   Genes: k141_172_11 or k141_43_22 or k141_43_64 or k141_43_65

9. Aconitase (half-reaction B, Isocitrate hydro-lyase), EC 4.2.1.3
   Cis-Aconitate + H2O ⇌ Isocitrate  (cytosol)
   Genes: k141_172_11 or k141_43_22 or k141_43_65 or k141_50_22

10. Isocitrate dehydrogenase (NADP), EC 1.1.1.42
   Isocitrate + NADP+ ⇌ 2-Oxoglutarate + CO2 + NADPH  (cytosol)
   Genes: k141_10_103

11. 2-Oxogluterate dehydrogenase, EC 1.2.1.52, 1.2.4.2, 1.8.1.4, 2.3.1.61
   2-Oxoglutarate + CoA + NAD+ → CO2 + NADH + Succinyl-CoA  (cytosol)
   Genes: (k141_171_6 and k141_43_24) or (k141_73_24 and k141_73_25) or (k141_152_6 and k141_73_24 and k141_73_25) or (k141_43_24 and k141_73_24 and k141_73_25)

12. MNXR84838
   2-Oxoglutarate + CoA + 2 Oxidized ferredoxin → CO2 + 2 Reduced ferredoxin + H+ + Succinyl-CoA  (cytosol)
   Genes: k141_73_24

13. 2 oxoglutarate decarboxylase, EC 4.1.1.71
   2-Oxoglutarate + H+ → CO2 + Succinic semialdehyde  (cytosol)
   Genes: k141_118_8 or k141_46_87 or k141_73_24

14. Aconitase (half-reaction A, Citrate hydro-lyase), EC 4.2.1.3
   Citrate ⇌ Cis-Aconitate + H2O  (cytosol)
   Genes: k141_172_11 or k141_43_22 or k141_43_65 or k141_50_22

15. Citrate lyase, EC 4.1.3.6
   Citrate → Acetate + Oxaloacetate  (cytosol)
   Genes: (k141_168_35 and k141_168_36) or (k141_168_35 and k141_168_36 and k141_168_37) or (k141_168_34 and k141_168_35 and k141_168_36 and k141_168_37)

16. Malate dehydrogenase (ubiquinone 8 as acceptor)
   L-Malate + Ubiquinone-8 → Oxaloacetate + Ubiquinol-8  (cytosol)
   Genes: k141_118_65

17. Malate dehydrogenase (menaquinone 8 as acceptor)
   L-Malate + Menaquinone 8 → Menaquinol 8 + Oxaloacetate  (cytosol)
   Genes: k141_118_65

18. Fumarate reductase
   Fumarate + Menaquinol 8 → Menaquinone 8 + Succinate  (cytosol)
   Genes: k141_73_22 or (k141_73_22 and k141_73_23) or (k141_199_19 and k141_199_20 and k141_199_21 and k141_199_22) or (k141_73_20 and k141_73_21 and k141_73_22 and k141_73_23)

19. Succinate dehydrogenase, EC 1.3.5.1
   FADH2 + Fumarate → FAD + Succinate  (cytosol)
   Genes: k141_190_118 or k141_199_72 or k141_61_17 or (k141_73_22 and k141_73_23) or (k141_199_19 and k141_199_21 and k141_199_22) or (k141_73_20 and k141_73_21 and k141_73_22 and k141_73_23)

Genes: k141_172_11, k141_43_22, k141_43_64, k141_43_65, k141_50_22, k141_171_6, k141_43_24, k141_73_24, k141_73_25, k141_152_6, k141_168_35, k141_168_36, k141_168_37, k141_168_34, k141_118_28, k141_73_18, k141_73_22, k141_73_23, k141_199_19, k141_199_21, k141_199_22, k141_199_20, k141_73_20, k141_73_21, k141_203_118, k141_39_8, k141_61_56, k141_91_6, k141_91_7, k141_10_103, k141_181_18, k141_189_20, k141_72_29, k141_118_65, k141_118_8, k141_46_87, k141_190_118, k141_199_72, k141_61_17, k141_153_58, k141_73_27, k141_73_26